Biosynthesis of ansamycins in Haemophilus ducreyi (strain 35000HP / ATCC 700724)
Subsystem of Path2Models BMID000000140586, a genome-scale metabolic model of Haemophilus ducreyi (strain 35000HP / ATCC 700724). It holds 1 reaction and 1 gene.
The model assigns no subsystems; reactions are grouped by the KEGG pathway of their KEGG reaction, so a group may be only a fragment of its pathway. Arrows are two-way because the pipeline did not curate directions.

- sedoheptulose 7-phosphate(2-) + 1-deoxy-1-imino-D-erythrose 4-phosphate <=> 3-amino-3-deoxy-D-fructose 6-phosphate + D-ribose 5-phosphate in the intracellular. sedoheptulose-7-phosphate:D-glyceraldehyde-3-phosphate glycolaldehydetransferase (EC 2.2.1.-, 2.2.1.1), encoded by HD1723.